Benzoate degradation in Escherichia coli BCE034 MS 14
Subsystem of AGORA2 Escherichia coli BCE034 MS 14, a genome-scale metabolic model of Escherichia coli BCE034 MS 14, version 2.01. It holds 3 reactions and 2 genes.

reaction | equation | compartment | EC | gene rule | PMID
3OXCOAT: 3-oxoadipyl-CoA thiolase | CoA + 3-Oxoadipyl-CoA → Acetyl-CoA + Succinyl-CoA | cytosol | 2.3.1.174 | - | -
BZDIOLDH: 1,2-dihydrodihydroxybenzoate dehydrogenase | cis-1,2-dihydroxycyclohexa-3,5-diene-1-carboxylate + NAD+ → Catechol + CO2 + H+ + NADH | cytosol | 1.3.1.25 | WP_000347652.1 | -
BZLFCL: benzoylformate carboxy-lyase | Benzoylformate + H+ ⇌ Benzaldehyde + CO2 | cytosol | - | ECBCE034MS14_RS13815 | -

Genes: WP_000347652.1, ECBCE034MS14_RS13815